One subsystem of Gut microbiome atlas model msp_1088, a genome-scale metabolic model of Sutterella sp. UBA1442 (metagenomic species pangenome msp_1088): 8 reactions.
The model file names no subsystems; reactions are grouped by the subsystem or pathway that their identifiers have in BiGG, VMH, KEGG or MetaCyc, so a group may be only a fragment of its pathway.

1. Acetyl-CoA:acetyl-CoA C-acetyltransferase, EC 2.3.1.9, 2.3.1.16
   CoA + 3-Oxohexanoyl-CoA => Acetyl-CoA + Butyryl-CoA  (cytosol)

2. Palmitoyl-CoA hydrolase, EC 3.1.2.2, 3.1.2.22
   H2O + Palmitoyl-CoA => CoA + H+ + Palmitate  (cytosol)

3. (S)-3-Hydroxydodecanoyl-CoA hydro-lyase, EC 4.2.1.17, 4.2.1.74
   (S)-3-Hydroxydodecanoyl-CoA <=> H2O + (2E)-Dodecenoyl-CoA  (cytosol)

4. (S)-3-Hydroxyhexadecanoyl-CoA hydro-lyase, EC 4.2.1.17, 4.2.1.74
   (S)-3-Hydroxyhexadecanoyl-CoA <=> H2O + (2E)-Hexadecenoyl-CoA  (cytosol)

5. (S)-3-Hydroxytetradecanoyl-CoA hydro-lyase, EC 4.2.1.17, 4.2.1.74
   (S)-3-Hydroxytetradecanoyl-CoA <=> H2O + (2E)-Tetradecenoyl-CoA  (cytosol)

6. (S)-Hydroxydecanoyl-CoA hydro-lyase, EC 4.2.1.17, 4.2.1.74
   (S)-Hydroxydecanoyl-CoA <=> H2O + (2E)-Decenoyl-CoA  (cytosol)

7. (S)-Hydroxyoctanoyl-CoA hydro-lyase, EC 4.2.1.17, 4.2.1.74
   (S)-Hydroxyoctanoyl-CoA <=> H2O + (2E)-Octenoyl-CoA  (cytosol)

8. (S)-Hydroxyhexanoyl-CoA hydro-lyase, EC 4.2.1.17, 4.2.1.74
   (S)-Hydroxyhexanoyl-CoA <=> H2O + (2E)-Hexenoyl-CoA  (cytosol)

Subsystem: Fatty acid elongation